Pathogenic Escherichia coli infection - Yersinia pestis Pestoides F (biovar Antiqua)
KEGG pathway ypp05130
Organism: Yersinia pestis Pestoides F (biovar Antiqua) (Prokaryotes > Bacteria > Enterobacteria > Yersinia)
Genes are placed on KEGG's reference pathway by orthology. The organism may not use every step.
Class: Human Diseases > Infectious disease: bacterial

[Genes]
YPDSF_0977: glyceraldehyde-3-phosphate dehydrogenase [K00134; EC 1.2.1.12]
YPDSF_3964: type III secretion protein [K03221]
